One subsystem of GCF_000154205.1_ASM15420v1_genomic (zimmmermann-kogadeeva-group/GEMsembler), a genome-scale metabolic model of an organism or community that the file does not name: 49 reactions and 7 genes.

- (R)-3-Hydroxybutanoyl-[acyl-carrier protein] → H2O + But-2-enoyl-[acyl-carrier protein] in the cytosol. (3R)-3-Hydroxybutanoyl-[acyl-carrier-protein] hydro-lyase (EC 4.2.1.59, 4.2.1.58, 4.2.1.60, 4.2.1.61), encoded by NZ_DS362220.1_84026_85408. KEGG R04428; MetaNetX MNXR94886.
- (R)-3-Hydroxyacyl-[acyl-carrier protein] ⇌ H2O + But-2-enoyl-[acyl-carrier protein] in the cytosol. 3-hydroxyacyl-[acyl-carrier-protein] dehydratase (n-C4:0) (EC 4.2.1.59, 4.2.1.58, 4.2.1.60, 4.2.1.61), encoded by NZ_DS362220.1_84026_85408.
- D-3-Hydroxyhexanoyl-[acp] ⇌ H2O + (2E)-Hexenoyl-[acp] in the cytosol. (3R)-3-Hydroxybutanoyl-[acyl-carrier-protein] hydro-lyase (EC 4.2.1.59, 4.2.1.58, 4.2.1.60, 4.2.1.61), encoded by NZ_DS362248.1_316225_317424 or NZ_DS362220.1_84026_85408. KEGG R04954; MetaNetX MNXR94887.
- H+ + NADPH + (2E)-Hexenoyl-[acp] → NADP + Hexanoyl-ACP in the cytosol. Hexanoyl-[acyl-carrier protein]:oxoacyl- and enoyl-reducing and thioester-hydrolysing) (EC 2.3.1.86, 2.3.1.85), encoded by NZ_DS362248.1_315814_317400. KEGG R04956; MetaNetX MNXR109247.
- H+ + Hexanoyl-ACP + Malonyl-acyl-carrierprotein- → CO2 + 3-oxooctanoyl-acp + ACP in the cytosol. hexanoyl-[acyl-carrier protein]:malonyl-[acyl-carrier-protein] C-acyltransferase (decarboxylating) (EC 2.3.1.85, 2.3.1.86), encoded by NZ_DS362248.1_316225_317424 or NZ_DS362239.1_74925_76181 or NZ_DS362247.1_1990_2961 or NZ_DS362249.1_246201_245230. KEGG R04957; MetaNetX MNXR109248.
- NADP + (R)-3-Hydroxyoctanoyl-[acyl-carrier protein] ⇌ H+ + NADPH + 3-oxooctanoyl-acp in the cytosol. (3R)-3-Hydroxyoctanoyl-[acyl-carrier-protein]:NADP+ oxidoreductase (EC 2.3.1.85, 2.3.1.86), encoded by NZ_DS362248.1_316225_317424 or NZ_DS362245.1_110771_110037. KEGG R04536; MetaNetX MNXR94953.
- R-3-hydroxypalmitoyl-acyl-carrierprotein- ⇌ H2O + (2E)-Hexadecenoyl-[acp] in the cytosol. (3R)-3-Hydroxypalmitoyl-[acyl-carrier-protein] hydro-lyase (EC 4.2.1.59, 4.2.1.58, 4.2.1.60, 4.2.1.61), encoded by NZ_DS362248.1_316225_317424 or NZ_DS362220.1_84026_85408. KEGG R04544; MetaNetX MNXR94881.
- H+ + NADPH + (2E)-Hexadecenoyl-[acp] → NADP + hexadecanoyl-acp in the cytosol. Hexadecanoyl-[acyl-carrier protein:malonyl-CoA C-acyltransferase(decarboxylating, oxoacyl- and enoyl-reducing and thioester-hydrolysing) (EC 2.3.1.86, 2.3.1.85), encoded by NZ_DS362248.1_315814_317400. KEGG R04970; MetaNetX MNXR109259.
- (R)-3-Hydroxyoctanoyl-[acyl-carrier protein] → H2O + (2E)-Octenoyl-[acp] in the cytosol. (3R)-3-Hydroxybutanoyl-[acyl-carrier-protein] hydro-lyase (EC 4.2.1.59, 4.2.1.58, 4.2.1.60, 4.2.1.61), encoded by NZ_DS362248.1_316225_317424 or NZ_DS362220.1_84026_85408. KEGG R04537; MetaNetX MNXR94888.
- H+ + NADPH + (2E)-Octenoyl-[acp] → NADP + Octanoyl-ACP in the cytosol. Octanoyl-[acyl-carrier protein]:malonyl-CoA C-acyltransferase(decarboxylating, oxoacyl- and enoyl-reducing and thioester-hydrolysing) (EC 2.3.1.86, 2.3.1.85), encoded by NZ_DS362248.1_315814_317400. KEGG R04959; MetaNetX MNXR109250.
- H+ + Octanoyl-ACP + Malonyl-acyl-carrierprotein- → CO2 + 3-oxodecanoyl-acp + ACP in the cytosol. Octanoyl-[acyl-carrier protein]:malonyl-[acyl-carrier-protein] C-acyltransferase (decarboxylating) (EC 2.3.1.85, 2.3.1.86), encoded by NZ_DS362248.1_316225_317424 or NZ_DS362239.1_74925_76181 or NZ_DS362247.1_1990_2961 or NZ_DS362249.1_246201_245230. KEGG R04960; MetaNetX MNXR109251.
- H+ + NADPH + 3-oxodecanoyl-acp → NADP + (R)-3-Hydroxydecanoyl-[acyl-carrier protein] in the cytosol. (3R)-3-Hydroxydecanoyl-[acyl-carrier-protein]:NADP+ oxidoreductase (EC 2.3.1.85, 2.3.1.86), encoded by NZ_DS362248.1_316225_317424 or NZ_DS362245.1_110771_110037. KEGG R04534; MetaNetX MNXR94941.
- (R)-3-Hydroxydecanoyl-[acyl-carrier protein] ⇌ H2O + (2E)-Decenoyl-[acp] in the cytosol. (3R)-3-Hydroxybutanoyl-[acyl-carrier-protein] hydro-lyase (EC 4.2.1.59, 4.2.1.58, 4.2.1.60, 4.2.1.61), encoded by NZ_DS362248.1_316225_317424 or NZ_DS362220.1_84026_85408. KEGG R04535; MetaNetX MNXR94876.
- H+ + NADPH + (2E)-Decenoyl-[acp] → NADP + Decanoyl-ACP in the cytosol. Decanoyl-[acyl-carrier protein]:malonyl-CoA C-acyltransferase(decarboxylating, oxoacyl- and enoyl-reducing and thioester-hydrolysing) (EC 2.3.1.86, 2.3.1.85), encoded by NZ_DS362248.1_315814_317400. KEGG R04962; MetaNetX MNXR109253.
- H+ + Decanoyl-ACP + Malonyl-acyl-carrierprotein- → CO2 + 3-oxododecanoyl-acp + ACP in the cytosol. Decanoyl-[acyl-carrier protein]:malonyl-[acyl-carrier-protein] C-acyltransferase (decarboxylating) (EC 2.3.1.85, 2.3.1.86), encoded by NZ_DS362248.1_316225_317424 or NZ_DS362239.1_74925_76181 or NZ_DS362247.1_1990_2961 or NZ_DS362249.1_246201_245230. KEGG R04963; MetaNetX MNXR109254.
- NADP + D-3-Hydroxydodecanoyl-[acp] ⇌ H+ + NADPH + 3-oxododecanoyl-acp in the cytosol. (3R)-3-Hydroxydodecanoyl-[acyl-carrier-protein]:NADP+ oxidoreductase (EC 2.3.1.85, 2.3.1.86), encoded by NZ_DS362248.1_316225_317424 or NZ_DS362245.1_110771_110037. KEGG R04964; MetaNetX MNXR94942.
- HMA ⇌ H2O + (2E)-Tetradecenoyl-[acp] in the cytosol. (3R)-3-Hydroxypalmitoyl-[acyl-carrier-protein] hydro-lyase (EC 4.2.1.59, 4.2.1.58, 4.2.1.60, 4.2.1.61), encoded by NZ_DS362248.1_316225_317424 or NZ_DS362220.1_84026_85408. KEGG R04568; MetaNetX MNXR94879.
- H+ + NADPH + (2E)-Tetradecenoyl-[acp] → NADP + Myristoyl-ACP in the cytosol. Tetradecanoyl-[acyl-carrier protein]:malonyl-CoA C-acyltransferase(decarboxylating, oxoacyl- and enoyl-reducing and thioester-hydrolysing) (EC 2.3.1.86, 2.3.1.85), encoded by NZ_DS362248.1_315814_317400. KEGG R04967; MetaNetX MNXR109256.
- H+ + Myristoyl-ACP + Malonyl-acyl-carrierprotein- → CO2 + 3-oxohexadecanoyl-acp + ACP in the cytosol. Tetradecanoyl-[acyl-carrier protein]:malonyl-[acyl-carrier-protein] C-acyltransferase (decarboxylating) (EC 2.3.1.85, 2.3.1.86), encoded by NZ_DS362248.1_316225_317424 or NZ_DS362239.1_74925_76181 or NZ_DS362247.1_1990_2961 or NZ_DS362249.1_246201_245230. KEGG R04968; MetaNetX MNXR109257.
- NADP + R-3-hydroxypalmitoyl-acyl-carrierprotein- ⇌ H+ + NADPH + 3-oxohexadecanoyl-acp in the cytosol. (3R)-3-Hydroxypalmitoyl-[acyl-carrier-protein]:NADP+ oxidoreductase (EC 2.3.1.85, 2.3.1.86), encoded by NZ_DS362248.1_316225_317424 or NZ_DS362245.1_110771_110037. KEGG R04543; MetaNetX MNXR94946.
- NADP + D-3-Hydroxyhexanoyl-[acp] ⇌ H+ + NADPH + 3-Oxohexanoyl-[acp] in the cytosol. (3R)-3-Hydroxyhexanoyl-[acyl-carrier-protein]:NADP+ oxidoreductase (EC 2.3.1.85, 2.3.1.86), encoded by NZ_DS362248.1_316225_317424 or NZ_DS362245.1_110771_110037. KEGG R04953; MetaNetX MNXR94952.
- NADP + (R)-3-Hydroxybutanoyl-[acyl-carrier protein] ⇌ H+ + NADPH + Acetoacetyl-ACP in the cytosol. (3R)-3-Hydroxybutanoyl-[acyl-carrier protein]:NADP+ oxidoreductase (EC 2.3.1.85, 2.3.1.86), encoded by NZ_DS362248.1_316225_317424 or NZ_DS362245.1_110771_110037. KEGG R04533; MetaNetX MNXR94951.
- NADP + HMA ⇌ H+ + NADPH + 3-oxotetradecanoyl-acp in the cytosol. (3R)-3-Hydroxytetradecanoyl-[acyl-carrier-protein]:NADP+ oxidoreductase (EC 2.3.1.85, 2.3.1.86), encoded by NZ_DS362248.1_316225_317424 or NZ_DS362245.1_110771_110037. KEGG R04566; MetaNetX MNXR94944.
- H+ + Butyryl-ACP + Malonyl-acyl-carrierprotein- → CO2 + 3-Oxohexanoyl-[acp] + ACP in the cytosol. butyryl-[acyl-carrier protein]:malonyl-[acyl-carrier-protein] C-acyltransferase (decarboxylating) (EC 2.3.1.85, 2.3.1.86), encoded by NZ_DS362248.1_316225_317424 or NZ_DS362239.1_74925_76181 or NZ_DS362247.1_1990_2961 or NZ_DS362249.1_246201_245230. KEGG R04952; MetaNetX MNXR109245.
- H+ + NADPH + (2E)-Dodecenoyl-[acp] → NADP + Dodecanoyl-ACP in the cytosol. Dodecanoyl-[acyl-carrier protein]: malonyl-CoA C-acyltransferase(decarboxylating, oxoacyl- and enoyl-reducing and thioester-hydrolysing) (EC 2.3.1.86, 2.3.1.85), encoded by NZ_DS362248.1_315814_317400. KEGG R04725; MetaNetX MNXR109081.
- H+ + Dodecanoyl-ACP + Malonyl-acyl-carrierprotein- → CO2 + 3-oxotetradecanoyl-acp + ACP in the cytosol. dodecanoyl-[acyl-carrier-protein]:malonyl-[acyl-carrier-protein] C-acyltransferase (decarboxylating) (EC 2.3.1.85, 2.3.1.86), encoded by NZ_DS362248.1_316225_317424 or NZ_DS362239.1_74925_76181 or NZ_DS362247.1_1990_2961 or NZ_DS362249.1_246201_245230. KEGG R04726; MetaNetX MNXR109082.
- R-3-hydroxypalmitoyl-acyl-carrierprotein- ⇌ H2O + 2-Hexadecenoyl-[acyl-carrier protein] in the cytosol. (3R)-3-Hydroxypalmitoyl-[acyl-carrier protein] hydro-lyase (EC 4.2.1.59, 4.2.1.58, 4.2.1.60, 4.2.1.61), encoded by NZ_DS362220.1_84026_85408.
- H+ + Malonyl-acyl-carrierprotein- + cis-dec-3-enoyl-[acyl-carrier protein] → CO2 + ACP + 3-oxo-cis-dodec-5-enoyl-[acyl-carrier protein] in the cytosol. 3-oxoacyl-[acyl-carrier-protein] synthase (n-C12:1) (EC 2.3.1.179, 2.3.1.41), encoded by NZ_DS362239.1_74925_76181.
- H+ + NADPH + 3-oxo-cis-dodec-5-enoyl-[acyl-carrier protein] ⇌ NADP + (R)-3-hydroxy-cis-dodec-5-enoyl-[acyl-carrier protein] in the cytosol. 3-oxoacyl-[acyl-carrier-protein] reductase (n-C12:1) (EC 1.1.1.100), encoded by NZ_DS362245.1_110771_110037.
- (R)-3-hydroxy-cis-dodec-5-enoyl-[acyl-carrier protein] → H2O + trans-3-cis-5-dodecenoyl-[acyl-carrier protein] in the cytosol. 3-hydroxyacyl-[acyl-carrier-protein] dehydratase (n-C12:1) (EC 4.2.1.59, 4.2.1.58, 4.2.1.60, 4.2.1.61), encoded by NZ_DS362220.1_84026_85408.
- H+ + Malonyl-acyl-carrierprotein- + cis-dodec-5-enoyl-[acyl-carrier protein] → CO2 + ACP + 3-oxo-cis-myristol-7-eoyl-[acyl-carrier protein] in the cytosol. 3-oxoacyl-[acyl-carrier-protein] synthase (n-C14:1) (EC 2.3.1.179, 2.3.1.41), encoded by NZ_DS362239.1_74925_76181.
- H+ + NADPH + 3-oxo-cis-myristol-7-eoyl-[acyl-carrier protein] ⇌ NADP + (R)-3-hydroxy-cis-myristol-7-eoyl-[acyl-carrier protein] in the cytosol. 3-oxoacyl-[acyl-carrier-protein] reductase (n-C14:1) (EC 1.1.1.100), encoded by NZ_DS362245.1_110771_110037.
- (R)-3-hydroxy-cis-myristol-7-eoyl-[acyl-carrier protein] → H2O + trans-3-cis-7-myristoleoyl-[acyl-carrier protein] in the cytosol. 3-hydroxyacyl-[acyl-carrier-protein] dehydratase (n-C14:1) (EC 4.2.1.59, 4.2.1.58, 4.2.1.60, 4.2.1.61), encoded by NZ_DS362220.1_84026_85408.
- H+ + Malonyl-acyl-carrierprotein- + Tetradecenoyl-ACP → CO2 + ACP + 3-oxo-cis-palm-9-eoyl-[acyl-carrier protein] in the cytosol. 3-oxoacyl-[acyl-carrier-protein] synthase (n-C16:1) (EC 2.3.1.179, 2.3.1.41), encoded by NZ_DS362239.1_74925_76181.
- H+ + NADPH + 3-oxo-cis-palm-9-eoyl-[acyl-carrier protein] ⇌ NADP + (R)-3-hydroxy-cis-palm-9-eoyl-[acyl-carrier protein] in the cytosol. 3-oxoacyl-[acyl-carrier-protein] reductase (n-C16:1) (EC 1.1.1.100), encoded by NZ_DS362245.1_110771_110037.
- (R)-3-hydroxy-cis-palm-9-eoyl-[acyl-carrier protein] → H2O + trans-3-cis-9-palmitoleoyl-[acyl-carrier protein] in the cytosol. 3-hydroxyacyl-[acyl-carrier-protein] dehydratase (n-C16:1) (EC 4.2.1.59, 4.2.1.58, 4.2.1.60, 4.2.1.61), encoded by NZ_DS362220.1_84026_85408.
- H+ + Malonyl-acyl-carrierprotein- + Palmitoyl-ACP → CO2 + ACP + 3-Oxooctadecanoyl-[acyl-carrier protein] in the cytosol. 3-oxoacyl-[acyl-carrier-protein] synthase (n-C18:0) (EC 2.3.1.179, 2.3.1.41), encoded by NZ_DS362239.1_74925_76181.
- H+ + NADPH + 3-Oxooctadecanoyl-[acyl-carrier protein] ⇌ NADP + R-3-Hydroxyoctadecanoyl-acyl-carrierprotein- in the cytosol. 3-oxoacyl-[acyl-carrier-protein] reductase (n-C18:0) (EC 1.1.1.100), encoded by NZ_DS362245.1_110771_110037.
- R-3-Hydroxyoctadecanoyl-acyl-carrierprotein- → H2O + trans-octadec-2-enoyl-[acyl-carrier protein] in the cytosol. 3-hydroxyacyl-[acyl-carrier-protein] dehydratase (n-C18:0) (EC 4.2.1.59, 4.2.1.58, 4.2.1.60, 4.2.1.61), encoded by NZ_DS362220.1_84026_85408. KEGG R07764; MetaNetX MNXR94883.
- H+ + Malonyl-acyl-carrierprotein- + Hexadecenoyl-ACP → CO2 + ACP + 3-oxo-cis-vacc-11-enoyl-[acyl-carrier protein] in the cytosol. 3-oxoacyl-[acyl-carrier-protein] synthase (n-C18:1) (EC 2.3.1.179, 2.3.1.41), encoded by NZ_DS362239.1_74925_76181.
- H+ + NADPH + 3-oxo-cis-vacc-11-enoyl-[acyl-carrier protein] ⇌ NADP + (R)-3-hydroxy-cis-vacc-11-enoyl-[acyl-carrier protein] in the cytosol. 3-oxoacyl-[acyl-carrier-protein] reductase (n-C18:1) (EC 1.1.1.100), encoded by NZ_DS362245.1_110771_110037.
- (R)-3-hydroxy-cis-vacc-11-enoyl-[acyl-carrier protein] → H2O + trans-3-cis-11-vacceoyl-[acyl-carrier protein] in the cytosol. 3-hydroxyacyl-[acyl-carrier-protein] dehydratase (n-C18:1) (EC 4.2.1.59, 4.2.1.58, 4.2.1.60, 4.2.1.61), encoded by NZ_DS362220.1_84026_85408.
- 12 H+ + 8 NADPH + 4 Malonyl-acyl-carrierprotein- + Iso-C6:0 ACP → 4 CO2 + 4 H2O + 8 NADP + 4 ACP + Iso-C14:0 ACP in the cytosol. b-ketoacyl synthetase (Iso-C14:0) (EC 2.3.1.179, 2.3.1.41), encoded by NZ_DS362239.1_74925_76181.
- 12 H+ + 8 NADPH + 4 Malonyl-acyl-carrierprotein- + Iso-C7:0 ACP → 4 CO2 + 4 H2O + 8 NADP + 4 ACP + iso-C15:0 ACP in the cytosol. b-ketoacyl synthetase (Iso-C15:0) (EC 2.3.1.179, 2.3.1.41), encoded by NZ_DS362239.1_74925_76181.
- 15 H+ + 10 NADPH + 5 Malonyl-acyl-carrierprotein- + Fatty Acid (n-C5:0 ACP) → 5 CO2 + 5 H2O + 10 NADP + 5 ACP + pentadecanoyl-ACP (n-C15:0ACP) in the cytosol. b-ketoacyl synthetase (C15:0) (EC 2.3.1.179, 2.3.1.41), encoded by NZ_DS362239.1_74925_76181.
- 15 H+ + 10 NADPH + 5 Malonyl-acyl-carrierprotein- + Iso-C6:0 ACP → 5 CO2 + 5 H2O + 10 NADP + 5 ACP + Iso-C16:0 ACP in the cytosol. b-ketoacyl synthetase (Iso-C16:0) (EC 2.3.1.179, 2.3.1.41), encoded by NZ_DS362239.1_74925_76181.
- 18 H+ + 12 NADPH + 6 Malonyl-acyl-carrierprotein- + Fatty Acid (n-C5:0 ACP) → 6 CO2 + 6 H2O + 12 NADP + 6 ACP + heptadecanoyl-ACP (n-C17:0ACP) in the cytosol. b-ketoacyl synthetase (C17:0) (EC 2.3.1.179, 2.3.1.41), encoded by NZ_DS362239.1_74925_76181.
- H+ + Malonyl-acyl-carrierprotein- → CO2 + Acetyl-ACP in the cytosol. MALONYL-ACPDECARBOX-RXN (EC 2.3.1.179, 2.3.1.41), encoded by NZ_DS362239.1_74925_76181.
- H+ + Malonyl-acyl-carrierprotein- + Acetyl-ACP → CO2 + Acetoacetyl-ACP + ACP in the cytosol. Acyl-[acyl-carrier-protein]:malonyl-[acyl-carrier-protein] C-acyltransferase (decarboxylating) (EC 2.3.1.85, 2.3.1.86), encoded by NZ_DS362248.1_316225_317424 or NZ_DS362239.1_74925_76181 or NZ_DS362247.1_1990_2961 or NZ_DS362249.1_246201_245230. KEGG R04355; MetaNetX MNXR100912.

Genes: NZ_DS362220.1_84026_85408, NZ_DS362248.1_316225_317424, NZ_DS362245.1_110771_110037, NZ_DS362239.1_74925_76181, NZ_DS362247.1_1990_2961, NZ_DS362249.1_246201_245230, NZ_DS362248.1_315814_317400

Subsystem: octanoyl-[acyl-carrier protein] biosynthesis (mitochondria, yeast)